# Cardiolipin Biosynthesis CL(18:1(9Z)/22:5(4Z,7Z,10Z,13Z,16Z)/22:5(7Z,10Z,13Z,16Z,19Z)/22:6(4Z,7Z,10Z,13Z,16Z,19Z)) (SMP0079392, PW080408)

Organism: Bos taurus
Category: Metabolic
Propagated by homology from PW030071

## Description
Cardiolipin (CL) is an important component of the inner mitochondrial membrane where it constitutes about 20% of the total lipid composition. It is essential for the optimal function of numerous enzymes that are involved in mitochondrial energy metabolism. (Wikipedia) Cardiolipin biosynthesis occurs mainly in the mitochondria, but there also exists an alternative synthesis route for CDP-diacylglycerol that takes place in the endoplasmic reticulum. This second route may supplement this pathway. All membrane-localized enzymes are coloured dark green in the image. First, dihydroxyacetone phosphate (or glycerone phosphate) from glycolysis is used by the cytosolic enzyme glycerol-3-phosphate dehydrogenase [NAD(+)] to synthesize sn-glycerol 3-phosphate. Second, the mitochondrial outer membrane enzyme glycerol-3-phosphate acyltransferase esterifies an acyl-group to the sn-1 position of sn-glycerol 3-phosphate to form 1-acyl-sn-glycerol 3-phosphate (lysophosphatidic acid or LPA). Third, the enzyme 1-acyl-sn-glycerol-3-phosphate acyltransferase converts LPA into phosphatidic acid (PA or 1,2-diacyl-sn-glycerol 3-phosphate) by esterifying an acyl-group to the sn-2 position of the glycerol backbone. PA is then transferred to the inner mitochondrial membrane to continue cardiolipin synthesis. Fourth, magnesium-dependent phosphatidate cytidylyltransferase catalyzes the conversion of PA into CDP-diacylglycerol. Fifth, CDP-diacylglycerol--glycerol-3-phosphate 3-phosphatidyltransferase synthesizes phosphatidylglycerophosphate (PGP). Sixth, phosphatidylglycerophosphatase and protein-tyrosine phosphatase dephosphorylates PGP to form phosphatidylglycerol (PG). Last, cardiolipin synthase catalyzes the synthesis of cardiolipin by transferring a phosphatidyl group from a second CDP-diacylglycerol to PG. It requires a divalent metal cation cofactor.

## Steps
1. NADH + Dihydroxyacetone phosphate + Hydrogen Ion => NAD + Glycerol 3-phosphate; catalysed by Glycerol-3-phosphate dehydrogenase [NAD(+)], cytoplasmic (GPD1)
2. Oleoyl-CoA + Glycerol 3-phosphate => Coenzyme A + LPA(18:1(9Z)/0:0); catalysed by Dihydroxyacetone phosphate acyltransferase (GNPAT)
3. Osbondoyl-CoA + LPA(18:1(9Z)/0:0) => Coenzyme A + PA(18:1(9Z)/22:5(4Z,7Z,10Z,13Z,16Z)); catalysed by 1-acyl-sn-glycerol-3-phosphate acyltransferase delta (AGPAT4)
4. Transport: PA(18:1(9Z)/22:5(4Z,7Z,10Z,13Z,16Z)) [Mitochondrial Outer Membrane] => PA(18:1(9Z)/22:5(4Z,7Z,10Z,13Z,16Z)) [Mitochondrial Inner Membrane]
5. Cytidine triphosphate + PA(18:1(9Z)/22:5(4Z,7Z,10Z,13Z,16Z)) => CDP-DG(18:1(9Z)/22:5(4Z,7Z,10Z,13Z,16Z)) + Pyrophosphate; catalysed by Phosphatidate cytidylyltransferase 2 (CDS2); EC 2.7.7.41
6. CDP-DG(18:1(9Z)/22:5(4Z,7Z,10Z,13Z,16Z)) + Glycerol 3-phosphate => Cytidine monophosphate + PGP(18:1(9Z)/22:5(4Z,7Z,10Z,13Z,16Z)); catalysed by CDP-diacylglycerol--glycerol-3-phosphate 3-phosphatidyltransferase, mitochondrial (PGS1); EC 2.7.8.5
7. Water + PGP(18:1(9Z)/22:5(4Z,7Z,10Z,13Z,16Z)) => PG(18:1(9Z)/22:5(4Z,7Z,10Z,13Z,16Z)) + Phosphate; catalysed by Protein tyrosine phosphatase, mitochondrial 1 (PTPMT1)
8. PG(18:1(9Z)/22:5(4Z,7Z,10Z,13Z,16Z)) + CDP-DG(22:5(7Z,10Z,13Z,16Z,19Z)/22:6(4Z,7Z,10Z,13Z,16Z,19Z)) => Cytidine monophosphate + CL(18:1(9Z)/22:5(4Z,7Z,10Z,13Z,16Z)/22:5(7Z,10Z,13Z,16Z,19Z)/22:6(4Z,7Z,10Z,13Z,16Z,19Z)); catalysed by CRLS1 protein (CRLS1)

## Linked pathways
Glycolysis via Dihydroxyacetone phosphate

## Proteins
Glycerol-3-phosphate dehydrogenase [NAD(+)], cytoplasmic (GPD1, Q5EA88); Phosphatidate cytidylyltransferase 2 (CDS2, A0JNC1); Dihydroxyacetone phosphate acyltransferase (GNPAT, A4IF87); CDP-diacylglycerol--glycerol-3-phosphate 3-phosphatidyltransferase, mitochondrial (PGS1, Q2KJ28); CRLS1 protein (CRLS1, A5PJS7); Protein tyrosine phosphatase, mitochondrial 1 (PTPMT1, Q2NKZ7); 1-acyl-sn-glycerol-3-phosphate acyltransferase delta (AGPAT4, Q5E9R2)

## Metabolites
CDP-DG(18:1(9Z)/22:5(4Z,7Z,10Z,13Z,16Z)); CDP-DG(22:5(7Z,10Z,13Z,16Z,19Z)/22:6(4Z,7Z,10Z,13Z,16Z,19Z)); CL(18:1(9Z)/22:5(4Z,7Z,10Z,13Z,16Z)/22:5(7Z,10Z,13Z,16Z,19Z)/22:6(4Z,7Z,10Z,13Z,16Z,19Z)); Coenzyme A; Cytidine monophosphate; Cytidine triphosphate; Dihydroxyacetone phosphate; Glycerol 3-phosphate; Hydrogen Ion; LPA(18:1(9Z)/0:0); NAD; NADH; Oleoyl-CoA; Osbondoyl-CoA; PA(18:1(9Z)/22:5(4Z,7Z,10Z,13Z,16Z)); PG(18:1(9Z)/22:5(4Z,7Z,10Z,13Z,16Z)); PGP(18:1(9Z)/22:5(4Z,7Z,10Z,13Z,16Z)); Phosphate; Pyrophosphate; Water

## References
PMID 22409430